One subsystem of AGORA 1.03 Streptococcus equi subsp. equi 4047, a genome-scale metabolic model of Streptococcus equi subsp. equi 4047: 102 reactions and 5 genes.

1. 10-methyl-undecanoyl-ACPmalonyl-[acyl-carrier-protein] C-acyltransferase (decarboxylating)
   10-methyl-undecanoyl-ACP + H+ + Malonyl-[acyl-carrier protein] => 12-methyl-3-oxo-tridecanoyl-ACP + acyl carrier protein + CO2  (cytosol)
   Genes: (g.26915.CDS.58) and (g.26915.CDS.322)

2. 12-methyl-3-oxo-tridecanoyl-ACPNADP+ oxidoreductase
   12-methyl-3-oxo-tridecanoyl-ACP + H+ + NADPH <=> 12-methyl-3-hydroxy-tridecanoyl-ACP + NADP+  (cytosol)
   Genes: g.26915.CDS.1410 or g.26915.CDS.632

3. acyl-[acyl-carrier-protein] synthetase  (n-C18:0), EC 6.2.1.20
   acyl carrier protein + ATP + octadecanoate (n-C18:0) => AMP + Octadecanoyl-ACP (n-C18:0ACP) + Diphosphate  (cytosol)

4. acyl-[acyl-carrier-protein] synthetase  (n-C12:0), EC 6.2.1.
   acyl carrier protein + ATP + laurate => AMP + Dodecanoyl-ACP (n-C12:0ACP) + Diphosphate  (cytosol)

5. 3-oxoacyl-[acyl-carrier-protein] synthase (n-C14:0), EC 2.3.1.86
   Dodecanoyl-ACP (n-C12:0ACP) + H+ + Malonyl-[acyl-carrier protein] => 3-Oxotetradecanoyl-[acyl-carrier protein] + acyl carrier protein + CO2  (cytosol)
   Genes: (g.26915.CDS.58) and (g.26915.CDS.322)

6. 3-oxoacyl-[acyl-carrier-protein] reductase (n-C14:0), EC 1.1.1.100, 2.3.1.-, 2.3.1.85
   3-Oxotetradecanoyl-[acyl-carrier protein] + H+ + NADPH <=> (R)-3-Hydroxytetradecanoyl-[acyl-carrier protein] + NADP+  (cytosol)
   Genes: g.26915.CDS.1410 or g.26915.CDS.632

7. 12-methyl-tridecanoyl-ACPmalonyl-[acyl-carrier-protein] C-acyltransferase (decarboxylating)
   12-methyl-tridecanoyl-ACP + H+ + Malonyl-[acyl-carrier protein] => 14-methyl-3-oxo-pentadecanoyl-ACP + acyl carrier protein + CO2  (cytosol)
   Genes: (g.26915.CDS.58) and (g.26915.CDS.322)

8. 14-methyl-3-oxo-pentadecanoyl-ACPNADP+ oxidoreductase
   14-methyl-3-oxo-pentadecanoyl-ACP + H+ + NADPH <=> 14-methyl-3-hydroxy-pentadecanoyl-ACP + NADP+  (cytosol)
   Genes: g.26915.CDS.1410 or g.26915.CDS.632

9. 2-methylpropionyl-ACPmalonyl-[acyl-carrier-protein] C-acyltransferase (decarboxylating)
   2-methylpropionyl-ACP,isobutyryl-ACP + H+ + Malonyl-[acyl-carrier protein] => 4-methyl-3-oxo-pentanoyl-ACP + acyl carrier protein + CO2  (cytosol)
   Genes: (g.26915.CDS.58) and (g.26915.CDS.322)

10. 4-methyl-3-oxo-pentanoyl-ACPNADP+ oxidoreductase
   4-methyl-3-oxo-pentanoyl-ACP + H+ + NADPH <=> 4-methyl-3-hydroxy-pentanoyl-ACP + NADP+  (cytosol)
   Genes: g.26915.CDS.1410 or g.26915.CDS.632

11. 3-methylbutanoyl-ACPmalonyl-[acyl-carrier-protein] C-acyltransferase (decarboxylating)
   3-methylbutanoyl-ACP,isovaleryl-ACP + H+ + Malonyl-[acyl-carrier protein] => 5-methyl-3-oxo-hexanoyl-ACP + acyl carrier protein + CO2  (cytosol)
   Genes: (g.26915.CDS.58) and (g.26915.CDS.322)

12. 5-methyl-3-oxo-hexanoyl-ACPNADP+ oxidoreductase
   5-methyl-3-oxo-hexanoyl-ACP + H+ + NADPH <=> 5-methyl-3-hydroxy-hexanoyl-ACP + NADP+  (cytosol)
   Genes: g.26915.CDS.1410 or g.26915.CDS.632

13. 5-methyl-3-hydroxy-hexanoyl-ACP hydro-lyase
   5-methyl-3-hydroxy-hexanoyl-ACP => 5-methyl-trans-hex-2-enoyl-ACP + H2O  (cytosol)
   Genes: unknown gene

14. 5-methyl-trans-hex-2-enoyl-ACPNAD+ oxidoreductase (A-specific)
   5-methyl-trans-hex-2-enoyl-ACP + H+ + NADH => 5-methyl-hexanoyl-ACP + NAD+  (cytosol)
   Genes: unknown gene

15. 5-methyl-hexanoyl-ACPmalonyl-[acyl-carrier-protein] C-acyltransferase (decarboxylating)
   5-methyl-hexanoyl-ACP + H+ + Malonyl-[acyl-carrier protein] => 7-methyl-3-oxo-octanoyl-ACP + acyl carrier protein + CO2  (cytosol)
   Genes: (g.26915.CDS.58) and (g.26915.CDS.322)

16. 7-methyl-3-oxo-octanoyl-ACPNADP+ oxidoreductase
   7-methyl-3-oxo-octanoyl-ACP + H+ + NADPH <=> 7-methyl-3-hydroxy-octanoyl-ACP + NADP+  (cytosol)
   Genes: g.26915.CDS.1410 or g.26915.CDS.632

17. 7-methyl-3-hydroxy-octanoyl-ACP hydro-lyase
   7-methyl-3-hydroxy-octanoyl-ACP => 7-methyl-trans-oct-2-enoyl-ACP + H2O  (cytosol)
   Genes: unknown gene

18. 7-methyl-trans-oct-2-enoyl-ACPNAD+ oxidoreductase (A-specific)
   7-methyl-trans-oct-2-enoyl-ACP + H+ + NADH => 7-methyl-octanoyl-ACP + NAD+  (cytosol)
   Genes: unknown gene

19. 7-methyl-octanoyl-ACPmalonyl-[acyl-carrier-protein] C-acyltransferase (decarboxylating)
   7-methyl-octanoyl-ACP + H+ + Malonyl-[acyl-carrier protein] => 9-methyl-3-oxo-decanoyl-ACP + acyl carrier protein + CO2  (cytosol)
   Genes: (g.26915.CDS.58) and (g.26915.CDS.322)

20. 9-methyl-3-oxo-decanoyl-ACPNADP+ oxidoreductase
   9-methyl-3-oxo-decanoyl-ACP + H+ + NADPH <=> 9-methyl-3-hydroxy-decanoyl-ACP + NADP+  (cytosol)
   Genes: g.26915.CDS.1410 or g.26915.CDS.632

21. 9-methyl-3-hydroxy-decanoyl-ACP hydro-lyase
   9-methyl-3-hydroxy-decanoyl-ACP => 9-methyl-trans-dec-2-enoyl-ACP + H2O  (cytosol)
   Genes: unknown gene

22. 9-methyl-trans-dec-2-enoyl-ACPNAD+ oxidoreductase (A-specific)
   9-methyl-trans-dec-2-enoyl-ACP + H+ + NADH => 9-methyl-decanoyl-ACP + NAD+  (cytosol)
   Genes: unknown gene

23. 9-methyl-decanoyl-ACPmalonyl-[acyl-carrier-protein] C-acyltransferase (decarboxylating)
   9-methyl-decanoyl-ACP + H+ + Malonyl-[acyl-carrier protein] => 11-methyl-3-oxo-dodecanoyl-ACP + acyl carrier protein + CO2  (cytosol)
   Genes: (g.26915.CDS.58) and (g.26915.CDS.322)

24. 11-methyl-3-oxo-dodecanoyl-ACPNADP+ oxidoreductase
   11-methyl-3-oxo-dodecanoyl-ACP + H+ + NADPH <=> 11-methyl-3-hydroxy-dodecanoyl-ACP + NADP+  (cytosol)
   Genes: g.26915.CDS.1410 or g.26915.CDS.632

25. 11-methyl-3-hydroxy-dodecanoyl-ACP hydro-lyase
   11-methyl-3-hydroxy-dodecanoyl-ACP => 11-methyl-trans-dodec-2-enoyl-ACP + H2O  (cytosol)
   Genes: unknown gene

26. 11-methyl-trans-dodec-2-enoyl-ACPNAD+ oxidoreductase (A-specific)
   11-methyl-trans-dodec-2-enoyl-ACP + H+ + NADH => 11-methyl-dodecanoyl-ACP + NAD+  (cytosol)
   Genes: unknown gene

27. 11-methyl-dodecanoyl-ACPmalonyl-[acyl-carrier-protein] C-acyltransferase (decarboxylating)
   11-methyl-dodecanoyl-ACP + H+ + Malonyl-[acyl-carrier protein] => 13-methyl-3-oxo-tetra-decanoyl-ACP + acyl carrier protein + CO2  (cytosol)
   Genes: (g.26915.CDS.58) and (g.26915.CDS.322)

28. 13-methyl-3-oxo-tetra-decanoyl-ACPNADP+ oxidoreductase
   13-methyl-3-oxo-tetra-decanoyl-ACP + H+ + NADPH <=> 13-methyl-3-hydroxy-tetra-decanoyl-ACP + NADP+  (cytosol)
   Genes: g.26915.CDS.1410 or g.26915.CDS.632

29. 13-methyl-3-hydroxy-tetra-decanoyl-ACP hydro-lyase
   13-methyl-3-hydroxy-tetra-decanoyl-ACP => 13-methyl-trans-tetra-dec-2-enoyl-ACP + H2O  (cytosol)
   Genes: unknown gene

30. 13-methyl-trans-tetra-dec-2-enoyl-ACPNAD+ oxidoreductase (A-specific)
   13-methyl-trans-tetra-dec-2-enoyl-ACP + H+ + NADH => 13-methyl-tetra-decanoyl-ACP + NAD+  (cytosol)
   Genes: unknown gene

31. 13-methyl-tetra-decanoyl-ACPmalonyl-[acyl-carrier-protein] C-acyltransferase (decarboxylating)
   13-methyl-tetra-decanoyl-ACP + H+ + Malonyl-[acyl-carrier protein] => 15-methyl-3-oxo-hexa-decanoyl-ACP + acyl carrier protein + CO2  (cytosol)
   Genes: (g.26915.CDS.58) and (g.26915.CDS.322)

32. 15-methyl-3-oxo-hexa-decanoyl-ACPNADP+ oxidoreductase
   15-methyl-3-oxo-hexa-decanoyl-ACP + H+ + NADPH <=> 15-methyl-3-hydroxy-hexa-decanoyl-ACP + NADP+  (cytosol)
   Genes: g.26915.CDS.1410 or g.26915.CDS.632

33. 15-methyl-3-hydroxy-hexa-decanoyl-ACP hydro-lyase
   15-methyl-3-hydroxy-hexa-decanoyl-ACP => 15-methyl-trans-hexa-dec-2-enoyl-ACP + H2O  (cytosol)
   Genes: unknown gene

34. 15-methyl-trans-hexa-dec-2-enoyl-ACPNAD+ oxidoreductase (A-specific)
   15-methyl-trans-hexa-dec-2-enoyl-ACP + H+ + NADH => 15-methyl-hexa-decanoyl-ACP + NAD+  (cytosol)
   Genes: unknown gene

35. 4-methyl-3-oxo-hexanoyl-ACPmalonyl-[acyl-carrier-protein] C-acyltransferase (decarboxylating)
   2-methylbutanoyl-ACP,2-methylbutyryl-ACP + H+ + Malonyl-[acyl-carrier protein] => 4-methyl-3-oxo-hexanoyl-ACP + acyl carrier protein + CO2  (cytosol)
   Genes: (g.26915.CDS.58) and (g.26915.CDS.322)

36. 4-methyl-3-oxo-hexanoyl-ACPNADP+ oxidoreductase
   4-methyl-3-oxo-hexanoyl-ACP + H+ + NADPH <=> 4-methyl-3-hydroxy-hexanoyl-ACP + NADP+  (cytosol)
   Genes: g.26915.CDS.1410 or g.26915.CDS.632

37. 4-methyl-3-hydroxy-hexanoyl-ACP hydro-lyase
   4-methyl-3-hydroxy-hexanoyl-ACP => 4-methyl-trans-hex-2-enoyl-ACP + H2O  (cytosol)
   Genes: unknown gene

38. 4-methyl-trans-hex-2-enoyl-ACPNAD+ oxidoreductase (A-specific)
   4-methyl-trans-hex-2-enoyl-ACP + H+ + NADH => 4-methyl-hexanoyl-ACP + NAD+  (cytosol)
   Genes: unknown gene

39. 4-methyl-hexanoyl-ACPmalonyl-[acyl-carrier-protein] C-acyltransferase (decarboxylating)
   4-methyl-hexanoyl-ACP + H+ + Malonyl-[acyl-carrier protein] => 6-methyl-3-oxo-octanoyl-ACP + acyl carrier protein + CO2  (cytosol)
   Genes: (g.26915.CDS.58) and (g.26915.CDS.322)

40. 6-methyl-3-oxo-octanoyl-ACPNADP+ oxidoreductase
   6-methyl-3-oxo-octanoyl-ACP + H+ + NADPH <=> 6-methyl-3-hydroxy-octanoyl-ACP + NADP+  (cytosol)
   Genes: g.26915.CDS.1410 or g.26915.CDS.632

41. 6-methyl-3-hydroxy-octanoyl-ACP hydro-lyase
   6-methyl-3-hydroxy-octanoyl-ACP => 6-methyl-trans-oct-2-enoyl-ACP + H2O  (cytosol)
   Genes: unknown gene

42. 6-methyl-trans-oct-2-enoyl-ACPNAD+ oxidoreductase (A-specific)
   6-methyl-trans-oct-2-enoyl-ACP + H+ + NADH => 6-methyl-octanoyl-ACP + NAD+  (cytosol)
   Genes: unknown gene

43. 6-methyl-octanoyl-ACPmalonyl-[acyl-carrier-protein] C-acyltransferase (decarboxylating)
   6-methyl-octanoyl-ACP + H+ + Malonyl-[acyl-carrier protein] => 8-methyl-3-oxo-decanoyl-ACP + acyl carrier protein + CO2  (cytosol)
   Genes: (g.26915.CDS.58) and (g.26915.CDS.322)

44. 8-methyl-3-oxo-decanoyl-ACPNADP+ oxidoreductase
   8-methyl-3-oxo-decanoyl-ACP + H+ + NADPH <=> 8-methyl-3-hydroxy-decanoyl-ACP + NADP+  (cytosol)
   Genes: g.26915.CDS.1410 or g.26915.CDS.632

45. 8-methyl-3-hydroxy-decanoyl-ACP hydro-lyase
   8-methyl-3-hydroxy-decanoyl-ACP => 8-methyl-trans-dec-2-enoyl-ACP + H2O  (cytosol)
   Genes: unknown gene

46. 8-methyl-trans-dec-2-enoyl-ACPNAD+ oxidoreductase (A-specific)
   8-methyl-trans-dec-2-enoyl-ACP + H+ + NADH => 8-methyl-decanoyl-ACP + NAD+  (cytosol)
   Genes: unknown gene

47. 8-methyl-decanoyl-ACPmalonyl-[acyl-carrier-protein] C-acyltransferase (decarboxylating)
   8-methyl-decanoyl-ACP + H+ + Malonyl-[acyl-carrier protein] => 10-methyl-3-oxo-dodecanoyl-ACP + acyl carrier protein + CO2  (cytosol)
   Genes: (g.26915.CDS.58) and (g.26915.CDS.322)

48. 10-methyl-3-oxo-dodecanoyl-ACPNADP+ oxidoreductase
   10-methyl-3-oxo-dodecanoyl-ACP + H+ + NADPH <=> 10-methyl-3-hydroxy-dodecanoyl-ACP + NADP+  (cytosol)
   Genes: g.26915.CDS.1410 or g.26915.CDS.632

49. 10-methyl-3-hydroxy-dodecanoyl-ACP hydro-lyase
   10-methyl-3-hydroxy-dodecanoyl-ACP => 10-methyl-trans-dodec-2-enoyl-ACP + H2O  (cytosol)
   Genes: unknown gene

50. 10-methyl-trans-dodec-2-enoyl-ACPNAD+ oxidoreductase (A-specific)
   10-methyl-trans-dodec-2-enoyl-ACP + H+ + NADH => 10-methyl-dodecanoyl-ACP + NAD+  (cytosol)
   Genes: unknown gene

51. 10-methyl-dodecanoyl-ACPmalonyl-[acyl-carrier-protein] C-acyltransferase (decarboxylating)
   10-methyl-dodecanoyl-ACP + H+ + Malonyl-[acyl-carrier protein] => 12-methyl-3-oxo-tetra-decanoyl-ACP + acyl carrier protein + CO2  (cytosol)
   Genes: (g.26915.CDS.58) and (g.26915.CDS.322)

52. 12-methyl-3-oxo-tetra-decanoyl-ACPNADP+ oxidoreductase
   12-methyl-3-oxo-tetra-decanoyl-ACP + H+ + NADPH <=> 12-methyl-3-hydroxy-tetra-decanoyl-ACP + NADP+  (cytosol)
   Genes: g.26915.CDS.1410 or g.26915.CDS.632

53. 12-methyl-3-hydroxy-tetra-decanoyl-ACP hydro-lyase
   12-methyl-3-hydroxy-tetra-decanoyl-ACP => 12-methyl-trans-tetra-dec-2-enoyl-ACP + H2O  (cytosol)
   Genes: unknown gene

54. 12-methyl-trans-tetra-dec-2-enoyl-ACPNAD+ oxidoreductase (A-specific)
   12-methyl-trans-tetra-dec-2-enoyl-ACP + H+ + NADH => 12-methyl-tetra-decanoyl-ACP + NAD+  (cytosol)
   Genes: unknown gene

55. 12-methyl-tetra-decanoyl-ACPmalonyl-[acyl-carrier-protein] C-acyltransferase (decarboxylating)
   12-methyl-tetra-decanoyl-ACP + H+ + Malonyl-[acyl-carrier protein] => 14-methyl-3-oxo-hexa-decanoyl-ACP + acyl carrier protein + CO2  (cytosol)
   Genes: (g.26915.CDS.58) and (g.26915.CDS.322)

56. 14-methyl-3-oxo-hexa-decanoyl-ACPNADP+ oxidoreductase
   14-methyl-3-oxo-hexa-decanoyl-ACP + H+ + NADPH <=> 14-methyl-3-hydroxy-hexa-decanoyl-ACP + NADP+  (cytosol)
   Genes: g.26915.CDS.1410 or g.26915.CDS.632

57. 14-methyl-3-hydroxy-hexa-decanoyl-ACP hydro-lyase
   14-methyl-3-hydroxy-hexa-decanoyl-ACP => 14-methyl-trans-hexa-dec-2-enoyl-ACP + H2O  (cytosol)
   Genes: unknown gene

58. 14-methyl-trans-hexa-dec-2-enoyl-ACPNAD+ oxidoreductase (A-specific)
   14-methyl-trans-hexa-dec-2-enoyl-ACP + H+ + NADH => 14-methyl-hexa-decanoyl-ACP + NAD+  (cytosol)
   Genes: unknown gene

59. 4-methyl-pentanoyl-ACPmalonyl-[acyl-carrier-protein] C-acyltransferase (decarboxylating)
   4-methyl-pentanoyl-ACP + H+ + Malonyl-[acyl-carrier protein] => 6-methyl-3-oxo-heptanoyl-ACP + acyl carrier protein + CO2  (cytosol)
   Genes: (g.26915.CDS.58) and (g.26915.CDS.322)

60. 6-methyl-3-oxo-heptanoyl-ACPNADP+ oxidoreductase
   6-methyl-3-oxo-heptanoyl-ACP + H+ + NADPH <=> 6-methyl-3-hydroxy-heptanoyl-ACP + NADP+  (cytosol)
   Genes: g.26915.CDS.1410 or g.26915.CDS.632

61. 6-methyl-heptanoyl-ACPmalonyl-[acyl-carrier-protein] C-acyltransferase (decarboxylating)
   6-methyl-heptanoyl-ACP + H+ + Malonyl-[acyl-carrier protein] => 8-methyl-3-oxo-nonanoyl-ACP + acyl carrier protein + CO2  (cytosol)
   Genes: (g.26915.CDS.58) and (g.26915.CDS.322)

62. 8-methyl-3-oxo-nonanoyl-ACPNADP+ oxidoreductase
   8-methyl-3-oxo-nonanoyl-ACP + H+ + NADPH <=> 8-methyl-3-hydroxy-nonanoyl-ACP + NADP+  (cytosol)
   Genes: g.26915.CDS.1410 or g.26915.CDS.632

63. 8-methyl-nonanoyl-ACPmalonyl-[acyl-carrier-protein] C-acyltransferase (decarboxylating)
   8-methyl-nonanoyl-ACP + H+ + Malonyl-[acyl-carrier protein] => 10-methyl-3-oxo-undecanoyl-ACP + acyl carrier protein + CO2  (cytosol)
   Genes: (g.26915.CDS.58) and (g.26915.CDS.322)

64. 10-methyl-3-oxo-undecanoyl-ACPNADP+ oxidoreductase
   10-methyl-3-oxo-undecanoyl-ACP + H+ + NADPH <=> 10-methyl-3-hydroxy-undecanoyl-ACP + NADP+  (cytosol)
   Genes: g.26915.CDS.1410 or g.26915.CDS.632

65. enoyl-[acyl-carrier-protein] reductase (NADH) (n-C10:0), EC 2.3.1.-
   H+ + NADH + trans-Dec-2-enoyl-[acyl-carrier protein] => Decanoyl-ACP (n-C10:0ACP) + NAD+  (cytosol)

66. 3-oxoacyl-[acyl-carrier-protein] synthase (n-C12:0), EC 2.3.1.86
   Decanoyl-ACP (n-C10:0ACP) + H+ + Malonyl-[acyl-carrier protein] => 3-Oxododecanoyl-[acyl-carrier protein] + acyl carrier protein + CO2  (cytosol)
   Genes: (g.26915.CDS.58) and (g.26915.CDS.322)

67. 3-oxoacyl-[acyl-carrier-protein] reductase (n-C12:0), EC 1.1.1.100, 2.3.1.-, 2.3.1.85
   3-Oxododecanoyl-[acyl-carrier protein] + H+ + NADPH <=> (R)-3-Hydroxydodecanoyl-[acyl-carrier protein] + NADP+  (cytosol)
   Genes: g.26915.CDS.1410 or g.26915.CDS.632

68. enoyl-[acyl-carrier-protein] reductase (NADH) (n-C12:0), EC 2.3.1.-
   H+ + NADH + trans-Dodec-2-enoyl-[acyl-carrier protein] => Dodecanoyl-ACP (n-C12:0ACP) + NAD+  (cytosol)

69. enoyl-[acyl-carrier-protein] reductase (NADH) (n-C12:1), EC 1.3.1.9
   H+ + NADH + trans-3-cis-5-dodecenoyl-[acyl-carrier protein] => cis-dodec-5-enoyl-[acyl-carrier protein] (n-C12:1) + NAD+  (cytosol)

70. enoyl-[acyl-carrier-protein] reductase (NADH) (n-C14:0), EC 2.3.1.-
   H+ + NADH + trans-Tetradec-2-enoyl-[acyl-carrier protein] => Myristoyl-ACP (n-C14:0ACP) + NAD+  (cytosol)

71. 3-oxoacyl-[acyl-carrier-protein] synthase (n-C16:0), EC 2.3.1.86
   H+ + Malonyl-[acyl-carrier protein] + Myristoyl-ACP (n-C14:0ACP) => 3-Oxohexadecanoyl-[acyl-carrier protein] + acyl carrier protein + CO2  (cytosol)
   Genes: (g.26915.CDS.58) and (g.26915.CDS.322)

72. 3-oxoacyl-[acyl-carrier-protein] reductase (n-C16:0), EC 1.1.1.100, 2.3.1.-, 2.3.1.85
   3-Oxohexadecanoyl-[acyl-carrier protein] + H+ + NADPH <=> R-3-hydroxypalmitoyl-[acyl-carrier protein] + NADP+  (cytosol)
   Genes: g.26915.CDS.1410 or g.26915.CDS.632

73. 3-hydroxy-palmetoyl-ACP synthesis
   2 H+ + Malonyl-[acyl-carrier protein] + Myristoyl-ACP (n-C14:0ACP) + NADPH => R-3-hydroxypalmitoyl-[acyl-carrier protein] + acyl carrier protein + CO2 + NADP+  (cytosol)

74. enoyl-[acyl-carrier-protein] reductase (NADH) (n-C14:1), EC 1.3.1.9
   H+ + NADH + trans-3-cis-7-myristoleoyl-[acyl-carrier protein] => NAD+ + cis-tetradec-7-enoyl-[acyl-carrier protein] (n-C14:1)  (cytosol)

75. enoyl-[acyl-carrier-protein] reductase (NADH) (n-C16:0), EC 1.3.1.9
   H+ + NADH + trans-Hexadec-2-enoyl-[acyl-carrier protein] => NAD+ + Palmitoyl-ACP (n-C16:0ACP)  (cytosol)

76. 3-oxoacyl-[acyl-carrier-protein] synthase (n-C18:0), EC 2.3.1.41
   H+ + Malonyl-[acyl-carrier protein] + Palmitoyl-ACP (n-C16:0ACP) => 3-Oxooctadecanoyl-[acyl-carrier protein] + acyl carrier protein + CO2  (cytosol)
   Genes: (g.26915.CDS.58) and (g.26915.CDS.322)

77. 3-oxoacyl-[acyl-carrier-protein] reductase (n-C18:0), EC 1.1.1.100
   3-Oxooctadecanoyl-[acyl-carrier protein] + H+ + NADPH <=> (R)-3-Hydroxyoctadecanoyl-[acyl-carrier protein] + NADP+  (cytosol)
   Genes: g.26915.CDS.1410 or g.26915.CDS.632

78. enoyl-[acyl-carrier-protein] reductase (NADH) (n-C16:1), EC 1.3.1.9
   H+ + NADH + trans-3-cis-9-palmitoleoyl-[acyl-carrier protein] => cis-hexadec-9-enoyl-[acyl-carrier protein] (n-C16:1) + NAD+  (cytosol)

79. enoyl-[acyl-carrier-protein] reductase (NADH) (n-C18:0), EC 1.3.1.9
   H+ + NADH + trans-octadec-2-enoyl-[acyl-carrier protein] => NAD+ + Octadecanoyl-ACP (n-C18:0ACP)  (cytosol)

80. enoyl-[acyl-carrier-protein] reductase (NADH) (n-C18:1), EC 1.3.1.9
   H+ + NADH + trans-3-cis-11-vacceoyl-[acyl-carrier protein] => NAD+ + cis-octadec-11-enoyl-[acyl-carrier protein] (n-C18:1)  (cytosol)

81. enoyl-[acyl-carrier-protein] reductase (NADH) (n-C4:0), EC 2.3.1.-
   But-2-enoyl-[acyl-carrier protein] + H+ + NADH => Butyryl-ACP (n-C4:0ACP) + NAD+  (cytosol)

82. 3-oxoacyl-[acyl-carrier-protein] synthase (n-C6:0), EC 2.3.1.86
   Butyryl-ACP (n-C4:0ACP) + H+ + Malonyl-[acyl-carrier protein] => 3-Oxohexanoyl-[acyl-carrier protein] + acyl carrier protein + CO2  (cytosol)
   Genes: (g.26915.CDS.58) and (g.26915.CDS.322)

83. 3-oxoacyl-[acyl-carrier-protein] reductase (n-C6:0), EC 1.1.1.100, 2.3.1.-, 2.3.1.85
   3-Oxohexanoyl-[acyl-carrier protein] + H+ + NADPH <=> (R)-3-Hydroxyhexanoyl-[acyl-carrier protein] + NADP+  (cytosol)
   Genes: g.26915.CDS.1410 or g.26915.CDS.632

84. enoyl-[acyl-carrier-protein] reductase (NADH) (n-C6:0), EC 2.3.1.-
   H+ + NADH + trans-Hex-2-enoyl-[acyl-carrier protein] => Hexanoyl-ACP (n-C6:0ACP) + NAD+  (cytosol)

85. 3-oxoacyl-[acyl-carrier-protein] synthase (n-C8:0), EC 2.3.1.86
   H+ + Hexanoyl-ACP (n-C6:0ACP) + Malonyl-[acyl-carrier protein] => 3-Oxooctanoyl-[acyl-carrier protein] + acyl carrier protein + CO2  (cytosol)
   Genes: (g.26915.CDS.58) and (g.26915.CDS.322)

86. 3-oxoacyl-[acyl-carrier-protein] reductase (n-C8:0), EC 1.1.1.100, 2.3.1.-, 2.3.1.85
   3-Oxooctanoyl-[acyl-carrier protein] + H+ + NADPH <=> (R)-3-Hydroxyoctanoyl-[acyl-carrier protein] + NADP+  (cytosol)
   Genes: g.26915.CDS.1410 or g.26915.CDS.632

87. enoyl-[acyl-carrier-protein] reductase (NADH) (n-C8:0), EC 2.3.1.-
   H+ + NADH + trans-Oct-2-enoyl-[acyl-carrier protein] => NAD+ + Octanoyl-ACP (n-C8:0ACP)  (cytosol)

88. 3-oxoacyl-[acyl-carrier-protein] synthase (n-C10:0), EC 2.3.1.86
   H+ + Malonyl-[acyl-carrier protein] + Octanoyl-ACP (n-C8:0ACP) => 3-Oxodecanoyl-[acyl-carrier protein] + acyl carrier protein + CO2  (cytosol)
   Genes: (g.26915.CDS.58) and (g.26915.CDS.322)

89. 3-oxoacyl-[acyl-carrier-protein] reductase (n-C10:0), EC 1.1.1.100, 2.3.1.-, 2.3.1.85
   3-Oxodecanoyl-[acyl-carrier protein] + H+ + NADPH <=> (R)-3-Hydroxydecanoyl-[acyl-carrier protein] + NADP+  (cytosol)
   Genes: g.26915.CDS.1410 or g.26915.CDS.632

90. fatty-acid--CoA ligase (tetradecanoate)
   ATP + CoA + tetradecanoate (n-C14:0) <=> AMP + Diphosphate + Tetradecanoyl-CoA (n-C14:0CoA)  (cytosol)
   Genes: g.26915.CDS.1448

91. fatty-acid--CoA ligase (hexadecanoate), EC 6.2.1.3
   ATP + CoA + Hexadecanoate (n-C16:0) <=> AMP + Palmitoyl-CoA (n-C16:0CoA) + Diphosphate  (cytosol)
   Genes: g.26915.CDS.1448

92. Fatty-Acid- Coenzyme A Ligase (Hexadecenoate)
   ATP + CoA + Hexadecenoate (n-C16:1) <=> AMP + Hexadecenoyl-CoA (n-C16:1CoA) + Diphosphate  (cytosol)
   Genes: g.26915.CDS.1448

93. fatty-acid--CoA ligase (octadecanoate), EC 6.2.1.3
   ATP + CoA + octadecanoate (n-C18:0) <=> AMP + Diphosphate + Stearoyl-CoA (n-C18:0CoA)  (cytosol)
   Genes: g.26915.CDS.1448

94. fatty-acid--CoA ligase (octadecenoate)
   ATP + CoA + octadecenoate (n-C18:1) <=> AMP + Octadecenoyl-CoA (n-C18:1CoA) + Diphosphate  (cytosol)
   Genes: g.26915.CDS.1448

95. fatty-acid--CoA ligase (ANTEISO15)
   ATP + CoA + Fatty acid (Anteiso-C15:0) <=> fa4coa,Anteiso-C15:0 CoA Anteisopentadecanoyl-CoA + AMP + Diphosphate  (cytosol)
   Genes: g.26915.CDS.1448

96. fatty-acid--CoA ligase (ANTEISO17)
   ATP + CoA + Fatty acid (Anteiso-C17:0) <=> fa12coa,Anteiso-C17:0 CoA Anteisoheptadecanoyl-CoA + AMP + Diphosphate  (cytosol)
   Genes: g.26915.CDS.1448

97. fatty-acid--CoA ligase (ISO14)
   ATP + CoA + Fatty acid (Iso-C14:0) <=> AMP + fa1coa,Iso-C14:0 CoA Isotetradecanoyl-CoA + Diphosphate  (cytosol)
   Genes: g.26915.CDS.1448

98. fatty-acid--CoA ligase (ISO15)
   ATP + CoA + Fatty acid (Iso-C15:0) <=> AMP + fa3coa,Iso-C15:0 CoA Isopentadecanoyl-CoA + Diphosphate  (cytosol)
   Genes: g.26915.CDS.1448

99. fatty-acid--CoA ligase (ISO16)
   ATP + CoA + Fatty acid (iso-C16:0) <=> AMP + fa6coa,Iso-C16:0 CoA Isohexadecanoyl-CoA + Diphosphate  (cytosol)
   Genes: g.26915.CDS.1448

100. fatty-acid--CoA ligase (ISO17)
   ATP + CoA + Fatty acid (Iso-C17:0) <=> AMP + fa11coa, Iso-C17:0 CoA Isoheptadecanoyl-CoA + Diphosphate  (cytosol)
   Genes: g.26915.CDS.1448

101. beta-ketoacyl-ACP synthase, EC 2.3.1.-, 2.3.1.179, 2.3.1.180
   Acetyl-ACP + H+ + Malonyl-[acyl-carrier protein] => acyl carrier protein + Acetoacetyl-ACP + CO2  (cytosol)
   Genes: (g.26915.CDS.58) and (g.26915.CDS.322)

102. 3-oxoacyl-[acyl-carrier-protein] reductase (n-C4:0), EC 1.1.1.100
   Acetoacetyl-ACP + H+ + NADPH <=> (3R)-3-Hydroxyacyl-[acyl-carrier protein] + NADP+  (cytosol)
   Genes: g.26915.CDS.1410 or g.26915.CDS.632

Genes: g.26915.CDS.1410, g.26915.CDS.632, g.26915.CDS.58, g.26915.CDS.322, g.26915.CDS.1448

Subsystem: Fatty acid synthesis